Fatty Acid Metabolism in an organism or community that the file does not name
Subsystem of SRR9222405.asm1 (Gibbons-Lab/2021_microbiome_course_data), a genome-scale metabolic model of an organism or community that the file does not name. It holds 56 reactions and 14 genes.
The model file names no subsystems; reactions are grouped by the subsystem or pathway that their identifiers have in BiGG, VMH, KEGG or MetaCyc, so a group may be only a fragment of its pathway.

1. 3 hydroxyacyl CoA dehydratase  3 hydroxyheptanoyl CoA (ECOAH14)
   H2O + Hep 2 enoyl CoA ⇌ 3 Hydroxyheptanoyl CoA  (cytosol)
   Genes: k141_526_343

2. 3 hydroxyacyl CoA dehydrogenase   3 oxoheptaryl CoA (HACD10i)
   3 Hydroxyheptanoyl CoA + NAD+ → 3 oxoheptanoyl CoA + H+ + NADH  (cytosol)

3. 3 hydroxyacyl CoA dehydratase  3 hydroxynonanoyl CoA (ECOAH15)
   H2O + Nona 2 enoyl CoA ⇌ 3 Hydroxynonanoyl CoA  (cytosol)
   Genes: k141_526_343

4. 3 hydroxyacyl CoA dehydrogenase  3 oxononaryl CoA (HACD11i)
   3 Hydroxynonanoyl CoA + NAD+ → 3 Oxononanoyl CoA + H+ + NADH  (cytosol)

5. 3 hydroxyacyl CoA dehydratase  3 hydroxyphenylnonanoyl CoA (ECOAH17)
   H2O + Phenyl nona 2 enoyl CoA ⇌ 3 Hydroxyphenylnonanoyl CoA  (cytosol)
   Genes: k141_526_343

6. 3 hydroxyacyl CoA dehydrogenase  3 oxophenynonanoyl CoA (HACD13i)
   3 Hydroxyphenylnonanoyl CoA + NAD+ → 3 Oxophenylnonanoyl CoA + H+ + NADH  (cytosol)

7. 3 hydroxyacyl CoA dehydratase  3 hydroxy 6 acetylthiohexanoyl CoA (ECOAH23)
   6 acetylthiohex 2 enoyl CoA + H2O ⇌ 3 Hydroxy 6 acetylthiohexanoyl CoA  (cytosol)
   Genes: k141_526_343

8. 3 hydroxyacyl CoA dehydrogenase  3 oxo 6acetylthiohexanoyl CoA (HACD19i)
   3 Hydroxy 6 acetylthiohexanoyl CoA + NAD+ → 3 Oxo 6 acetylthiohexanoyl CoA + H+ + NADH  (cytosol)

9. 3 hydroxyacyl CoA dehydratase  3 hydroxy  5Z  dodedecenyl CoA (ECOAH28)
   S 3 hydroxy 5Z dodedecenyl CoA ⇌ Trans cis dodedeca 2 5 dienoyl CoA + H2O  (cytosol)
   Genes: k141_526_343

10. Acyl CoA dehydrogenase  cis dodedec 5 enoyl CoA  C121d5 (ACOAD25f)
   Cis dodedec 5 enoyl CoA + FAD + H+ ⇌ Trans cis dodedeca 2 5 dienoyl CoA + FADH2  (cytosol)

11. 3 hydroxyacyl CoA dehydratase  3 hydroxy  5Z  tetradecenyl CoA (ECOAH31)
   3-hydroxy-(5Z)-dodecenoyl-CoA ⇌ H2O + Trans cis tetradeca 2 5 dienoyl CoA  (cytosol)
   Genes: k141_526_343

12. 3 hydroxyacyl CoA dehydratase  3 hydroxy  6Z  dodedecenyl CoA (ECOAH37)
   S 3 hydroxy 6Z dodedecenyl CoA ⇌ Trans cis dodedec 2 6 dienoyl CoA + H2O  (cytosol)
   Genes: k141_526_343

13. Linoleoyl-CoA hydrolase (18:2(9Z,12Z)) (FACOAE1829Z12Z), EC 3.1.2.2
   H2O + Linoleic coenzyme A → CoA + H+ + Linoleic acid (all cis C18:2) n-6  (cytosol)
   Rhea 40143, 40144; KEGG R08177; MetaNetX MNXR99136

14. Fatty acid  CoA ligase  tetradecenoate (FACOAL141), EC 6.2.1.3
   ATP + CoA + Tetradecenoate (n-C14:1) → AMP + Diphosphate + Tetradecenoyl-CoA (n-C14:1CoA)  (cytosol)
   Genes: k141_129_11 or k141_157_14 or k141_157_31 or k141_274_20 or k141_398_27 or k141_453_14 or k141_51_9
   MetaNetX MNXR99148

15. Fatty acid  CoA ligase  hexanoate (FACOAL60i)
   ATP + CoA + Hexanoate (n-C6:0) → AMP + Hexanoyl-CoA (n-C6:0CoA) + Diphosphate  (cytosol)
   Genes: k141_157_14

16. 3 hydroxyacyl CoA dehydrogenase  3 oxo  5Z  dodedecenyl CoA (HACD23i)
   S 3 hydroxy 5Z dodedecenyl CoA + NAD+ → 3 oxo 5Z dodedecenyl CoA + H+ + NADH  (cytosol)

17. 3 hydroxyacyl CoA dehydrogenase  3 oxo  5Z  tetradecenyl CoA (HACD26i)
   3-hydroxy-(5Z)-dodecenoyl-CoA + NAD+ → 3 oxo 5Z tetradecenyl CoA + H+ + NADH  (cytosol)

18. 3 hydroxyacyl CoA dehydrogenase  3 oxo  6Z  dodedecenyl CoA (HACD32i)
   S 3 hydroxy 6Z dodedecenyl CoA + NAD+ → 3 oxo 6Z dodedecenyl CoA + H+ + NADH  (cytosol)

19. Acetyl CoA C acyltransferase  4 cis decenoyl CoA (KAT32)
   3 oxo 6Z dodedecenyl CoA + CoA → Acetyl-CoA + 4 cis decenoyl CoA  (cytosol)

20. Fatty acid synthase  n C80   lumped reaction (FAS80_L), EC 2.3.1.85
   Acetyl-CoA + 8 H+ + 3 Malonyl CoA + 6 NADPH → 3 CO2 + 4 CoA + 2 H2O + 6 NADP+ + Octanoate (n-C8:0)  (cytosol)
   Genes: k141_258_14
   MetaNetX MNXR99416

21. Fatty acid synthase  n C100 (FAS100), EC 2.3.1.85
   3 H+ + Malonyl CoA + 2 NADPH + Octanoate (n-C8:0) → CO2 + CoA + Decanoate (n-C10:0) + H2O + 2 NADP+  (cytosol)
   Genes: k141_258_14
   MetaNetX MNXR99382

22. Fatty acid synthase  n C120 (FAS120), EC 2.3.1.85
   Decanoate (n-C10:0) + 3 H+ + Malonyl CoA + 2 NADPH → CO2 + CoA + Dodecanoate (n-C12:0) + H2O + 2 NADP+  (cytosol)
   Genes: k141_258_14
   MetaNetX MNXR99386

23. Fatty acid synthase  n C140 (FAS140), EC 2.3.1.85
   Dodecanoate (n-C12:0) + 3 H+ + Malonyl CoA + 2 NADPH → CO2 + CoA + H2O + 2 NADP+ + Tetradecanoate (n-C14:0)  (cytosol)
   Genes: k141_193_4 or k141_258_14
   MetaNetX MNXR99390

24. Fatty acid synthase  n C160 (FAS160), EC 2.3.1.85
   3 H+ + Malonyl CoA + 2 NADPH + Tetradecanoate (n-C14:0) → CO2 + CoA + H2O + Hexadecanoate (n-C16:0) + 2 NADP+  (cytosol)
   Genes: k141_258_14
   MetaNetX MNXR99396

25. Fatty acid oxidation (n-C16:0) (FAO2)
   ATP + 8 CoA + 7 FAD + 7 H2O + Hexadecanoate (n-C16:0) + 7 NAD+ → 8 Acetyl-CoA + AMP + 7 FADH2 + 7 H+ + 7 NADH + Diphosphate  (cytosol)
   MetaNetX MNXR99257

26. Fatty acid synthase  n C180 (FAS180), EC 2.3.1.85
   3 H+ + Hexadecanoate (n-C16:0) + Malonyl CoA + 2 NADPH → CO2 + CoA + H2O + 2 NADP+ + Octadecanoate (n-C18:0)  (cytosol)
   Genes: k141_258_14
   MetaNetX MNXR99402

27. Fatty acid oxidation (octadecanoate) (FAO3)
   ATP + 9 CoA + 8 FAD + 8 H2O + 8 NAD+ + Octadecanoate (n-C18:0) → 9 Acetyl-CoA + AMP + 8 FADH2 + 8 H+ + 8 NADH + Diphosphate  (cytosol)
   MetaNetX MNXR99259

28. Fatty acid synthase  n C181 (FAS181)
   4 H+ + Hexadecanoate (n-C16:0) + Malonyl CoA + 3 NADPH + O2 → CO2 + CoA + 3 H2O + 3 NADP+ + Octadecenoate (n-C18:1)  (cytosol)
   Genes: k141_258_14
   MetaNetX MNXR99406

29. Fatty acid synthase  n C161 (FAS161)
   4 H+ + Malonyl CoA + 3 NADPH + O2 + Tetradecanoate (n-C14:0) → CO2 + CoA + 3 H2O + Hexadecenoate (n-C16:1) + 3 NADP+  (cytosol)
   Genes: k141_258_14
   MetaNetX MNXR99400

30. Long-Chain-Fatty-Acid Coenzyme A Ligase (HMR_0188)
   ATP + CoA + Dodecanoate (n-C12:0) → AMP + Dodecanoyl-CoA (n-C12:0CoA) + Diphosphate  (cytosol)
   Genes: k141_129_11 or k141_157_14 or k141_157_31 or k141_274_20 or k141_398_27 or k141_453_14 or k141_51_9

31. Acyl CoA dehydrogenase  4 cis decenoyl CoA (ACOAD34f)
   4 cis decenoyl CoA + FAD + 2 H+ ⇌ 2 trans 4 cis decadienoyl CoA + FADH2  (cytosol)

32. 2 4 dienoyl CoA reductase (24DECOAR)
   2 trans 4 cis decadienoyl CoA + H+ + NADPH → Trans-Dec-2-enoyl-CoA + NADP+  (cytosol)
   Genes: k141_526_197

33. Palmitoyl Coenzyme A Hydrolase (HMR_0260)
   H2O + Vaccenyl coenzyme A → CoA + H+ + Vaccenic acid  (cytosol)

34. Acetyl CoA C acyltransferase  3 oxophenyldecanoyl CoA (KAT12)
   3 Oxophenyldecanoyl CoA + CoA → Acetyl-CoA + Phenyl Octanoyl CoA Phe C80CoA  (cytosol)

35. Acyl CoA dehydrogenase  Phenyloctanoyl CoA (ACOAD14f)
   FAD + Phenyl Octanoyl CoA Phe C80CoA + 2 H+ ⇌ FADH2 + Phenyl octa 2 enoyl CoA  (cytosol)

36. 3 hydroxyacyl CoA dehydratase  3 hydroxyphenyloctanoyl CoA (ECOAH18)
   H2O + Phenyl octa 2 enoyl CoA ⇌ 3 Hydroxyphenyloctanoyl CoA  (cytosol)
   Genes: k141_526_343

37. 3 hydroxyacyl CoA dehydrogenase  3 oxophenyoctanoyl CoA (HACD14i)
   3 Hydroxyphenyloctanoyl CoA + NAD+ → 3 Oxophenyloctanoyl CoA + H+ + NADH  (cytosol)

38. Acetyl CoA C acyltransferase  3 oxophenylheptanoyl CoA (KAT15)
   3 Oxophenylheptanoyl CoA + CoA → Acetyl-CoA + Phenyl Pentanoyl CoA Phe C50CoA  (cytosol)

39. Acyl CoA dehydrogenase  Phenylpentanoyl CoA (ACOAD17f)
   FAD + Phenyl Pentanoyl CoA Phe C50CoA + 2 H+ ⇌ FADH2 + Phenyl pent 2 enoyl CoA  (cytosol)

40. Acetyl CoA C acyltransferase  3 oxophenylhexanoyl CoA (KAT16)
   3 Oxophenylhexanoyl CoA + CoA → Acetyl-CoA + 4 Phenyl butyryl CoA Phe C4CoA  (cytosol)

41. Acyl CoA dehydrogenase  Phenylbutyryl CoA (ACOAD18f)
   FAD + 4 Phenyl butyryl CoA Phe C4CoA + 2 H+ ⇌ FADH2 + 4 Phenyl but 2 enoyl CoA  (cytosol)

42. 3 hydroxyacyl CoA dehydratase  3 hydroxyphenylbutyryl CoA (ECOAH22)
   H2O + 4 Phenyl but 2 enoyl CoA ⇌ 3 Hydroxyphenylbutanoyl CoA  (cytosol)
   Genes: k141_526_343

43. 3 hydroxyacyl CoA dehydrogenase  3 oxophenybutyryl CoA (HACD18i)
   3 Hydroxyphenylbutanoyl CoA + NAD+ → 3 Oxophenylbutanoyl CoA + H+ + NADH  (cytosol)

44. Acetyl CoA C acyltransferase  3 oxophenylpentaoyl CoA (KAT17)
   3 Oxophenylpentanoyl CoA + CoA → Acetyl-CoA + 3 Phenyl propionyl CoA Phe C30 CoA  (cytosol)

45. Acyl CoA dehydrogenase  Phenylpropionyl CoA (ACOAD19f)
   FAD + 3 Phenyl propionyl CoA Phe C30 CoA + 2 H+ ⇌ Cinnamoyl CoA + FADH2  (cytosol)

46. Cinnamoyl CoA Hydrolase (CINNMCOAH)
   Cinnamoyl CoA + H2O → Trans-Cinnamate + CoA + H+  (cytosol)

47. Acetyl CoA C acyltransferase  cis dodedec 5 enoyl CoA  C121d5 (KAT22)
   3 oxo 7Z tetradecenyl CoA + CoA → Acetyl-CoA + Cis dodedec 5 enoyl CoA  (cytosol)

48. Acetyl CoA C acyltransferase  cis cis dodedec 3 6 dienoyl CoA (KAT31)
   3 oxo 5Z 8Z tetradec dienyl CoA + CoA → Acetyl-CoA + Cis cis dodedec 3 6 dienoyl CoA  (cytosol)

49. Cis trans isomerization  cis trans isomerization  3Z 6Z dodec dienoyl CoA (23CTI3)
   Cis cis dodedec 3 6 dienoyl CoA → Trans cis dodedec 2 6 dienoyl CoA  (cytosol)

50. Malonyl-CoA Decarboxylase cytoplasmic (MCD), EC 4.1.1.9
   H+ + Malonyl CoA → Acetyl-CoA + CO2  (cytosol)
   Genes: k141_334_38 and k141_375_56 and k141_473_39
   Rhea 18781, 18782; KEGG R00233; MetaNetX MNXR101412

51. Fatty acid CoA thioesterase  pentanoate (FACOAE50)
   H2O + Pentanoyl-CoA → CoA + H+ + Pentanoate  (cytosol)

52. Fatty acid  CoA ligase  pentanoate (FACOAL50i)
   ATP + CoA + Pentanoate → AMP + Diphosphate + Pentanoyl-CoA  (cytosol)
   Genes: k141_157_14

53. Fatty acid CoA thioesterase  heptanoate (FACOAE70)
   H2O + Heptanoyl-COA → CoA + H+ + Heptanoate  (cytosol)

54. Acyl-CoA synthetase (7:0) (FACOAL_70_c)
   ATP + CoA + Heptanoate → AMP + Heptanoyl-COA + Diphosphate  (cytosol)
   Genes: k141_157_14 or k141_157_31 or k141_453_14

55. Fatty acid CoA thioesterase  nonanoate (FACOAE90)
   H2O + Nonanoyl CoA → CoA + H+ + Nonanoate  (cytosol)

56. Fatty acid  CoA ligase  nonanoic acid (FACOAL90i)
   ATP + CoA + Nonanoate → AMP + Nonanoyl CoA + Diphosphate  (cytosol)
   Genes: k141_157_14